Path2Models BMID000000140270: Nitrogen metabolism
Organism: Erwinia pyrifoliae (strain Ep1/96)
8 reactions and 11 genes.
The model assigns no subsystems; reactions are grouped by the KEGG pathway of their KEGG reaction, so a group may be only a fragment of its pathway. Arrows are two-way because the pipeline did not curate directions.

1. L-Glutamate:ammonia ligase (ADP-forming) (MNXR32767_i), EC 6.3.1.2
   H(+) + L-glutamine zwitterion + ADP + phosphate <-> NH4(+) + ATP + L-glutamate  (intracellular)
   Genes: EpC_00310 or EpC_18030
   KEGG R00253

2. L-Glutamate:NADP+ oxidoreductase (transaminating) (MNXR31609_i), EC 1.4.1.13
   H(+) + 2-oxoglutarate + L-glutamine zwitterion + NADPH <-> NADP(+) + 2 L-glutamate  (intracellular)
   Genes: EpC_03230 or EpC_18340 or EpC_22570 or EpC_03980 or EpC_24700
   KEGG R00114

3. L-glutamate:NAD+ oxidoreductase (transaminating) (MNXR31608_i), EC 1.4.1.14
   H(+) + NADH(2-) + 2-oxoglutarate + L-glutamine zwitterion <-> NAD(+) + 2 L-glutamate  (intracellular)
   Genes: EpC_03230 or EpC_18340 or EpC_22570 or EpC_03980 or EpC_24700
   KEGG R00093

4. L-glutamate:NAD+ oxidoreductase (deaminating) (MNXR32818_i), EC 1.4.1.2, 1.4.1.3, 1.4.1.4
   H2O + NAD(+) + L-glutamate <-> H(+) + NADH(2-) + NH4(+) + 2-oxoglutarate  (intracellular)
   Genes: EpC_18340 or EpC_03230 or EpC_22570
   KEGG R00243

5. L-Glutamate:NADP+ oxidoreductase (deaminating) (MNXR33333_i), EC 1.4.1.13, 1.4.1.2, 1.4.1.3, 1.4.1.4
   H2O + NADP(+) + L-glutamate <-> H(+) + NH4(+) + 2-oxoglutarate + NADPH  (intracellular)
   Genes: EpC_18340 or EpC_03230 or EpC_22570
   KEGG R00248

6. Reduced flavodoxin:dinitrogen oxidoreductase (ATP-hydrolysing) (MNXR59798_i), EC 1.19.6.1
   H2O + ATP + 6 a reduced flavodoxin + dinitrogen <-> 2 NH4(+) + 6 an oxidized flavodoxin + ADP + phosphate  (intracellular)
   Genes: EpC_24600
   KEGG R05186

7. reduced ferredoxin:dinitrogen oxidoreductase (ATP-hydrolysing) (MNXR56267_i), EC 1.18.6.1
   8 H(+) + 8 reduced ferredoxin + 16 H2O + 16 ATP + dinitrogen <-> 2 NH4(+) + 8 oxidized ferredoxin + 16 ADP + 16 phosphate + H2  (intracellular)
   Genes: EpC_24600
   KEGG R05185

8. carbonate hydro-lyase (carbon-dioxide-forming) (MNXR2856_i), EC 1.6.5.4, 4.2.1.1
   H(+) + bicarbonate <-> CO(2) + H2O  (intracellular)
   Genes: EpC_05680 or EpC_08360 or EpC_18150
   KEGG R00132, R10092